AGORA2 Enterococcus faecalis AR01 DG: Glycerophospholipid metabolism
Organism: Enterococcus faecalis AR01 DG
155 reactions and 20 genes.

reaction | equation | compartment | EC | gene rule | PMID
AIHPDCOATA: 14-methyl-hexa-decanoyl-ACP[acyl-carrier-protein] transferase | 14-methyl-hexa-decanoyl-ACP + CoA <-> acyl carrier protein + fa12coa,Anteiso-C17:0 CoA Anteisoheptadecanoyl-CoA | cytosol | 2.3.1.180 | EFFG_RS16150 | -
2MBCOATA: 2-methylbutanoyl-CoA[acyl-carrier-protein] transferase | 2-methylbutanoyl-CoA(4-) + acyl carrier protein <-> 2-methylbutanoyl-ACP,2-methylbutyryl-ACP + CoA | cytosol | 2.3.1.180 | EFFG_RS16150 | -
AIPDCOATA: 12-methyl-tetra-decanoyl-ACP[acyl-carrier-protein] transferase | 12-methyl-tetra-decanoyl-ACP + CoA <-> acyl carrier protein + fa4coa,Anteiso-C15:0 CoA Anteisopentadecanoyl-CoA | cytosol | 2.3.1.180 | EFFG_RS16150 | -
IBCOATA: 2-methylpropionyl-CoA[acyl-carrier-protein] transferase | acyl carrier protein + isobutyryl-CoA(4-) <-> 2-methylpropionyl-ACP,isobutyryl-ACP + CoA | cytosol | 2.3.1.180 | EFFG_RS16150 | -
IHDCOATA: 14-methyl-pentadecanoyl-ACP[acyl-carrier-protein] transferase | 14-methyl-pentadecanoyl-ACP + CoA <-> acyl carrier protein + fa6coa,Iso-C16:0 CoA Isohexadecanoyl-CoA | cytosol | 2.3.1.180 | EFFG_RS16150 | -
IHPDCOATA: 15-methyl-hexa-decanoyl-ACP[acyl-carrier-protein] transferase | 15-methyl-hexa-decanoyl-ACP + CoA <-> acyl carrier protein + fa11coa, Iso-C17:0 CoA Isoheptadecanoyl-CoA | cytosol | 2.3.1.180 | EFFG_RS16150 | -
IPDCOATA: 13-methyl-tetra-decanoyl-ACP[acyl-carrier-protein] transferase | 13-methyl-tetra-decanoyl-ACP + CoA <-> acyl carrier protein + fa3coa,Iso-C15:0 CoA Isopentadecanoyl-CoA | cytosol | 2.3.1.180 | EFFG_RS16150 | -
ITDCOATA: 12-methyl-tridecanoyl-ACP[acyl-carrier-protein] transferase | 12-methyl-tridecanoyl-ACP + CoA <-> acyl carrier protein + fa1coa,Iso-C14:0 CoA Isotetradecanoyl-CoA | cytosol | 2.3.1.180 | EFFG_RS16150 | -
IVCOATA: 3-methylbutanoyl-CoA[acyl-carrier-protein] transferase | acyl carrier protein + Isovaleryl-CoA <-> 3-methylbutanoyl-ACP,isovaleryl-ACP + CoA | cytosol | 2.3.1.180 | EFFG_RS16150 | -
PMTCOATA: hexadecanoyl-ACP[acyl-carrier-protein] transferase | CoA + Palmitoyl-ACP (n-C16:0ACP) <-> acyl carrier protein + Palmitoyl-CoA (n-C16:0CoA) | cytosol | 2.3.1.180 | EFFG_RS16150 | -
STCOATA: stearyl-ACP[acyl-carrier-protein] transferase | CoA + Octadecanoyl-ACP (n-C18:0ACP) <-> acyl carrier protein + Stearoyl-CoA (n-C18:0CoA) | cytosol | 2.3.1.180 | EFFG_RS16150 | -
TDCOATA: tetradecanoyl-ACP[acyl-carrier-protein] transferase | CoA + Myristoyl-ACP (n-C14:0ACP) <-> acyl carrier protein + Tetradecanoyl-CoA (n-C14:0CoA) | cytosol | 2.3.1.180 | EFFG_RS16150 | -
ACOAAGPAT140: myristoyl-1-acylglycerol-3-phosphate O-acyltransferase | 1-tetradecanoyl-sn-glycerol 3-phosphate + Tetradecanoyl-CoA (n-C14:0CoA) -> CoA + 1,2-ditetradecanoyl-sn-glycerol 3-phosphate | cytosol | 2.3.1.51 | EFFG_RS15210 | -
DASYN140: CDP-diacylglycerol synthetase (n-C14:0) | CTP + H+ + 1,2-ditetradecanoyl-sn-glycerol 3-phosphate -> CDP-1,2-ditetradecanoylglycerol + Diphosphate | cytosol | 2.7.7.41 | EFFG_RS14490 | -
PGSA140: Phosphatidylglycerol synthase (n-C14:0) | CDP-1,2-ditetradecanoylglycerol + Glycerol 3-phosphate -> CMP + H+ + Phosphatidylglycerophosphate (ditetradecanoyl, n-C14:0) | cytosol | 2.7.8.5 | EFFG_RS17250 | -
ACOAAGPAT180: stearoyl-1-acylglycerol-3-phosphate O-acyltransferase | 1-octadecanoyl-sn-glycerol 3-phosphate + Stearoyl-CoA (n-C18:0CoA) -> CoA + 1,2-dioctadecanoyl-sn-glycerol 3-phosphate | cytosol | 2.3.1.51 | EFFG_RS15210 | -
DASYN180: CDP-diacylglycerol synthetase (n-C18:0) | CTP + H+ + 1,2-dioctadecanoyl-sn-glycerol 3-phosphate -> CDP-1,2-dioctadecanoylglycerol + Diphosphate | cytosol | 2.7.7.41 | EFFG_RS14490 | -
PGSA180: Phosphatidylglycerol synthase (n-C18:0) | CDP-1,2-dioctadecanoylglycerol + Glycerol 3-phosphate -> CMP + H+ + Phosphatidylglycerophosphate (dioctadecanoyl, n-C18:0) | cytosol | 2.7.8.5 | EFFG_RS17250 | -
PGPP180: phosphatidylglycerol phosphate phosphatase (n-C18:0) | H2O + Phosphatidylglycerophosphate (dioctadecanoyl, n-C18:0) -> Phosphatidylglycerol (dioctadecanoyl, n-C18:0) + phosphate | cytosol | 3.1.3.27 | - | -
CLPNS180: stearoyl-cardiolipin synthase | 2 Phosphatidylglycerol (dioctadecanoyl, n-C18:0) <-> cardiolipin (tetraoctadecanoyl, n-C18:0) + Glycerol | cytosol | 2.7.8.- | EFFG_RS06880 or EFFG_RS11570 | -
CLPNS140: myristoyl-cardiolipin synthase | 2 Phosphatidylglycerol (ditetradecanoyl, n-C14:0) <-> cardiolipin (tetratetradecanoyl, n-C14:0) + Glycerol | cytosol | 2.7.8.- | EFFG_RS06880 or EFFG_RS11570 | -
CLPNS160: palmitoyl-cardiolipin synthase | 2 Phosphatidylglycerol (dihexadecanoyl, n-C16:0) <-> cardiolipin (tetrahexadecanoyl, n-C16:0) + Glycerol | cytosol | 2.7.8.- | EFFG_RS06880 or EFFG_RS11570 | -
CLPNSAI15: anteisopentadecanoyl-cardiolipin synthase | 2 Phosphatidylglycerol (12-methyl-tetradecanoyl, anteiso-C15) <-> cardiolipin (12-methyl-tetradecanoyl, anteiso-C15) + Glycerol | cytosol | 2.7.8.- | EFFG_RS06880 or EFFG_RS11570 | -
CLPNSAI17: anteisoheptadecanoyl-cardiolipin synthase | 2 Phosphatidylglycerol (14-methyl-hexadecanoyl, anteiso-C17) <-> cardiolipin (14-methyl-hexadecanoyl, anteiso-C17) + Glycerol | cytosol | 2.7.8.- | EFFG_RS06880 or EFFG_RS11570 | -
CLPNSI14: isotetradecanoyl-cardiolipin synthase | 2 Phosphatidylglycerol (12-methyltridecanoyl, iso-C14) <-> cardiolipin (12-methyl-tridecanoyl, iso-C14) + Glycerol | cytosol | 2.7.8.- | EFFG_RS06880 or EFFG_RS11570 | -
CLPNSI15: isopentadecanoyl-cardiolipin synthase | 2 Phosphatidylglycerol (13-methyltetradecanoyl, iso-C15) <-> cardiolipin (13-methyl-tetradecanoyl, iso-C15) + Glycerol | cytosol | 2.7.8.- | EFFG_RS11570 or EFFG_RS06880 | -
CLPNSI16: isohexadecanoyl-cardiolipin synthase | 2 Phosphatidylglycerol (14-methylpentadecanoyl, iso-C16) <-> cardiolipin (14-methyl-pentadecanoyl, iso-C16) + Glycerol | cytosol | 2.7.8.- | EFFG_RS11570 or EFFG_RS06880 | -
CLPNSI17: isoheptadecanoyl-cardiolipin synthase | 2 Phosphatidylglycerol (15-methyl-hexadecanoyl, iso-C17) <-> cardiolipin (15-methyl-hexadecanoyl, iso-C17) + Glycerol | cytosol | 2.7.8.- | EFFG_RS11570 or EFFG_RS06880 | -
GLYCDx: Glycerol dehydrogenase | Glycerol + NAD+ -> glycerone + H+ + NADH | cytosol | 1.1.1.6 | EFFG_RS17220 or EFFG_RS10720 or EFFG_RS08135 | -
GLYK: Glycerol Kinase | ATP + Glycerol -> ADP + Glycerol 3-phosphate + H+ | cytosol | 2.7.1.30 | EFFG_RS12725 | -
G3PAT120: glycerol-3-phosphate acyltransferase (C12:0) | Dodecanoyl-ACP (n-C12:0ACP) + Glycerol 3-phosphate -> 1-acyl-sn-glycerol 3-phosphate(2-) + acyl carrier protein | cytosol | 2.3.1.15 | unknown gene and EFFG_RS17060 | -
AGPAT120: 1-tetradecanoyl-sn-glycerol 3-phosphate O-acyltransferase (n-C12:0) | 1-acyl-sn-glycerol 3-phosphate(2-) + Dodecanoyl-ACP (n-C12:0ACP) -> acyl carrier protein + 1,2-didodecanoyl-sn-glycerol 3-phosphate | cytosol | 2.3.1.51 | EFFG_RS15210 | -
DASYN120: CDP-diacylglycerol synthetase (n-C12:0) | CTP + H+ + 1,2-didodecanoyl-sn-glycerol 3-phosphate -> CDP-1,2-didodecanoylglycerol + Diphosphate | cytosol | 2.7.7.41 | EFFG_RS14490 | -
PGSA120: Phosphatidylglycerol synthase (n-C12:0) | CDP-1,2-didodecanoylglycerol + Glycerol 3-phosphate -> CMP + H+ + Phosphatidylglycerophosphate (didodecanoyl, n-C12:0) | cytosol | 2.7.8.5 | EFFG_RS17250 | -
LPLIPAL1A120: Lysophospholipase L1 (2-acylglycerophosphotidate, n-C12:0) | 1-acyl-sn-glycerol 3-phosphate(2-) + H2O -> laurate + Glycerol 3-phosphate + H+ | cytosol | 3.1.1.5 | EFFG_RS18430 | -
G3PAT140: glycerol-3-phosphate acyltransferase (C14:0) | Glycerol 3-phosphate + Myristoyl-ACP (n-C14:0ACP) -> 1-tetradecanoyl-sn-glycerol 3-phosphate + acyl carrier protein | cytosol | 2.3.1.15 | EFFG_RS17060 and unknown gene | -
AGPAT140: 1-tetradecanoyl-sn-glycerol 3-phosphate O-acyltransferase (n-C14:0) | 1-tetradecanoyl-sn-glycerol 3-phosphate + Myristoyl-ACP (n-C14:0ACP) -> acyl carrier protein + 1,2-ditetradecanoyl-sn-glycerol 3-phosphate | cytosol | 2.3.1.51 | EFFG_RS15210 | -
LPLIPAL1A140: Lysophospholipase L1 (2-acylglycerophosphotidate, n-C14:0) | 1-tetradecanoyl-sn-glycerol 3-phosphate + H2O -> Glycerol 3-phosphate + H+ + tetradecanoate (n-C14:0) | cytosol | 3.1.1.5 | EFFG_RS18430 | -
G3PAT141: glycerol-3-phosphate acyltransferase (C14:1) | Glycerol 3-phosphate + cis-tetradec-7-enoyl-[acyl-carrier protein] (n-C14:1) -> 1-tetradec-7-enoyl-sn-glycerol 3-phosphate + acyl carrier protein | cytosol | 2.3.1.15 | unknown gene and EFFG_RS17060 | -
AGPAT141: 1-tetradec-7-enoyl-sn-glycerol 3-phosphate O-acyltransferase (n-C14:1) | 1-tetradec-7-enoyl-sn-glycerol 3-phosphate + cis-tetradec-7-enoyl-[acyl-carrier protein] (n-C14:1) -> acyl carrier protein + 1,2-ditetradec-7-enoyl-sn-glycerol 3-phosphate | cytosol | 2.3.1.51 | EFFG_RS15210 | -
DASYN141: CDP-diacylglycerol synthetase (n-C14:1) | CTP + H+ + 1,2-ditetradec-7-enoyl-sn-glycerol 3-phosphate -> CDP-1,2-ditetradec-7-enoylglycerol + Diphosphate | cytosol | 2.7.7.41 | EFFG_RS14490 | -
PGSA141: Phosphatidylglycerol synthase (n-C14:1) | CDP-1,2-ditetradec-7-enoylglycerol + Glycerol 3-phosphate -> CMP + H+ + Phosphatidylglycerophosphate (ditetradec-7-enoyl, n-C14:1) | cytosol | 2.7.8.5 | EFFG_RS17250 | -
LPLIPAL1A141: Lysophospholipase L1 (2-acylglycerophosphotidate, n-C14:1) | 1-tetradec-7-enoyl-sn-glycerol 3-phosphate + H2O -> Glycerol 3-phosphate + H+ + tetradecenoate (n-C14:1) | cytosol | 3.1.1.5 | EFFG_RS18430 | -
G3PAT160: glycerol-3-phosphate acyltransferase (C16:0) | Glycerol 3-phosphate + Palmitoyl-ACP (n-C16:0ACP) -> 1-hexadecanoyl-sn-glycerol 3-phosphate + acyl carrier protein | cytosol | 2.3.1.15 | EFFG_RS17060 and unknown gene | -
ACOAAGPAT160: palmitoyl-1-acylglycerol-3-phosphate O-acyltransferase | 1-hexadecanoyl-sn-glycerol 3-phosphate + Palmitoyl-CoA (n-C16:0CoA) -> CoA + 1,2-dihexadecanoyl-sn-glycerol 3-phosphate | cytosol | 2.3.1.51 | EFFG_RS15210 | -
DASYN160: CDP-diacylglycerol synthetase (n-C16:0) | CTP + H+ + 1,2-dihexadecanoyl-sn-glycerol 3-phosphate -> CDP-1,2-dihexadecanoylglycerol + Diphosphate | cytosol | 2.7.7.41 | EFFG_RS14490 | -
PGSA160: Phosphatidylglycerol synthase (n-C16:0) | CDP-1,2-dihexadecanoylglycerol + Glycerol 3-phosphate -> CMP + H+ + Phosphatidylglycerophosphate (dihexadecanoyl, n-C16:0) | cytosol | 2.7.8.5 | EFFG_RS17250 | -
AGPAT160: 1-hexadecanoyl-sn-glycerol 3-phosphate O-acyltransferase (n-C16:0) | 1-hexadecanoyl-sn-glycerol 3-phosphate + Palmitoyl-ACP (n-C16:0ACP) -> acyl carrier protein + 1,2-dihexadecanoyl-sn-glycerol 3-phosphate | cytosol | 2.3.1.51 | EFFG_RS15210 | -
LPLIPAL1A160: Lysophospholipase L1 (2-acylglycerophosphotidate, n-C16:0) | 1-hexadecanoyl-sn-glycerol 3-phosphate + H2O -> Glycerol 3-phosphate + H+ + Hexadecanoate (n-C16:0) | cytosol | 3.1.1.5 | EFFG_RS18430 | -
G3PAT161: glycerol-3-phosphate acyltransferase (C16:1) | Glycerol 3-phosphate + cis-hexadec-9-enoyl-[acyl-carrier protein] (n-C16:1) -> 1-hexadec-9-enoyl-sn-glycerol 3-phosphate + acyl carrier protein | cytosol | 2.3.1.15 | unknown gene and EFFG_RS17060 | -
AGPAT161: 1-hexadec-7-enoyl-sn-glycerol 3-phosphate O-acyltransferase (n-C16:1) | 1-hexadec-9-enoyl-sn-glycerol 3-phosphate + cis-hexadec-9-enoyl-[acyl-carrier protein] (n-C16:1) -> acyl carrier protein + 1,2-dihexadec-9-enoyl-sn-glycerol 3-phosphate | cytosol | 2.3.1.51 | EFFG_RS15210 | -
DASYN161: CDP-diacylglycerol synthetase (n-C16:1) | CTP + H+ + 1,2-dihexadec-9-enoyl-sn-glycerol 3-phosphate -> CDP-1,2-dihexadec-9-enoylglycerol + Diphosphate | cytosol | 2.7.7.41 | EFFG_RS14490 | -
PGSA161: Phosphatidylglycerol synthase (n-C16:1) | CDP-1,2-dihexadec-9-enoylglycerol + Glycerol 3-phosphate -> CMP + H+ + Phosphatidylglycerophosphate (dihexadec-9-enoyl, n-C16:1) | cytosol | 2.7.8.5 | EFFG_RS17250 | -
LPLIPAL1A161: Lysophospholipase L1 (2-acylglycerophosphotidate, n-C16:1) | 1-hexadec-9-enoyl-sn-glycerol 3-phosphate + H2O -> Glycerol 3-phosphate + H+ + Hexadecenoate (n-C16:1) | cytosol | 3.1.1.5 | EFFG_RS18430 | -
G3PAT180: glycerol-3-phosphate acyltransferase (C18:0) | Glycerol 3-phosphate + Octadecanoyl-ACP (n-C18:0ACP) -> 1-octadecanoyl-sn-glycerol 3-phosphate + acyl carrier protein | cytosol | 2.3.1.15 | EFFG_RS17060 and unknown gene | -
AGPAT180: 1-octadecanoyl-sn-glycerol 3-phosphate O-acyltransferase (n-C18:0) | 1-octadecanoyl-sn-glycerol 3-phosphate + Octadecanoyl-ACP (n-C18:0ACP) -> acyl carrier protein + 1,2-dioctadecanoyl-sn-glycerol 3-phosphate | cytosol | 2.3.1.51 | EFFG_RS15210 | -
PAPA180: Phosphatidate phosphatase (n-C18:0) | H2O + 1,2-dioctadecanoyl-sn-glycerol 3-phosphate -> 1,2-Diacyl-sn-glycerol (dioctadecanoyl, n-C18:0) + phosphate | cytosol | 3.1.3.4 | - | -
DAGK180: diacylglycerol kinase (n-C18:0) | 1,2-Diacyl-sn-glycerol (dioctadecanoyl, n-C18:0) + ATP -> ADP + H+ + 1,2-dioctadecanoyl-sn-glycerol 3-phosphate | cytosol | 2.7.1.107 | EFFG_RS14105 | -
LPLIPAL1A180: Lysophospholipase L1 (2-acylglycerophosphotidate, n-C18:0) | 1-octadecanoyl-sn-glycerol 3-phosphate + H2O -> Glycerol 3-phosphate + H+ + octadecanoate (n-C18:0) | cytosol | 3.1.1.5 | EFFG_RS18430 | -
G3PAT181: glycerol-3-phosphate acyltransferase (C18:1) | Glycerol 3-phosphate + cis-octadec-11-enoyl-[acyl-carrier protein] (n-C18:1) -> 1-octadec-11-enoyl-sn-glycerol 3-phosphate + acyl carrier protein | cytosol | 2.3.1.15 | EFFG_RS17060 and unknown gene | -
AGPAT181: 1-octadec-7-enoyl-sn-glycerol 3-phosphate O-acyltransferase (n-C18:1) | 1-octadec-11-enoyl-sn-glycerol 3-phosphate + cis-octadec-11-enoyl-[acyl-carrier protein] (n-C18:1) -> acyl carrier protein + 1,2-dioctadec-11-enoyl-sn-glycerol 3-phosphate | cytosol | 2.3.1.51 | EFFG_RS15210 | -
DASYN181: CDP-diacylglycerol synthetase (n-C18:1) | CTP + H+ + 1,2-dioctadec-11-enoyl-sn-glycerol 3-phosphate -> CDP-1,2-dioctadec-11-enoylglycerol + Diphosphate | cytosol | 2.7.7.41 | EFFG_RS14490 | -
PGSA181: Phosphatidylglycerol synthase (n-C18:1) | CDP-1,2-dioctadec-11-enoylglycerol + Glycerol 3-phosphate -> CMP + H+ + Phosphatidylglycerophosphate (dioctadec-11-enoyl, n-C18:1) | cytosol | 2.7.8.5 | EFFG_RS17250 | -
LPLIPAL1A181: Lysophospholipase L1 (2-acylglycerophosphotidate, n-C18:1) | 1-octadec-11-enoyl-sn-glycerol 3-phosphate + H2O -> Glycerol 3-phosphate + H+ + octadecenoate (n-C18:1) | cytosol | 3.1.1.5 | EFFG_RS18430 | -
G3PATAI15: anteisopentadecanoyl-glycerol-3-phosphate O-acyltransferase | fa4coa,Anteiso-C15:0 CoA Anteisopentadecanoyl-CoA + Glycerol 3-phosphate + H+ -> 1-anteisopentadecanoyl-sn-glycerol 3-phosphate (12-methyl-tetradecanoyl, anteiso-C15) + CoA | cytosol | 2.3.1.15 | EFFG_RS17060 and unknown gene | -
ACOAAGPATAI15: anteisopentadecanoyl-1-acylglycerol-3-phosphate O-acyltransferase | 1-anteisopentadecanoyl-sn-glycerol 3-phosphate (12-methyl-tetradecanoyl, anteiso-C15) + fa4coa,Anteiso-C15:0 CoA Anteisopentadecanoyl-CoA -> CoA + H+ + 1,2-dianteisopentadecanoyl-sn-glycerol 3-phosphate (12-methyl-tetradecanoyl, anteiso-C15) | cytosol | 2.3.1.51 | EFFG_RS15210 | -
DASYNAI15: anteisopentadecanoyl-phosphatidate cytidylyltransferase | CTP + H+ + 1,2-dianteisopentadecanoyl-sn-glycerol 3-phosphate (12-methyl-tetradecanoyl, anteiso-C15) -> CDP-1,2-dianteisopentadecanoylglycerol (12-methyl-tetradecanoyl, anteiso-C15) + Diphosphate | cytosol | 2.7.7.41 | EFFG_RS14490 | -
PGSAAI15: anteisopentadecanoyl-CDPdiacylglycerolsn-glycerol-3-phosphate 3-phosphatidyltransferase | CDP-1,2-dianteisopentadecanoylglycerol (12-methyl-tetradecanoyl, anteiso-C15) + Glycerol 3-phosphate -> CMP + H+ + Phosphatidylglycerophosphate (12-methyl-tetradecanoyl, anteiso-C15) | cytosol | 2.7.8.5 | EFFG_RS17250 | -
G3PATAI17: anteisoheptadecanoyl-glycerol-3-phosphate O-acyltransferase | fa12coa,Anteiso-C17:0 CoA Anteisoheptadecanoyl-CoA + Glycerol 3-phosphate -> 1-anteisoheptadecanoyl-sn-glycerol 3-phosphate (14-methyl-hexadecanoyl, anteiso-C17) + CoA | cytosol | 2.3.1.15 | EFFG_RS17060 and unknown gene | -
ACOAAGPATAI17: anteisoheptadecanoyl-1-acylglycerol-3-phosphate O-acyltransferase | 1-anteisoheptadecanoyl-sn-glycerol 3-phosphate (14-methyl-hexadecanoyl, anteiso-C17) + fa12coa,Anteiso-C17:0 CoA Anteisoheptadecanoyl-CoA -> CoA + 1,2-dianteisoheptadecanoyl-sn-glycerol 3-phosphate (14-methyl-hexadecanoyl, anteiso-C17) | cytosol | 2.3.1.51 | EFFG_RS15210 | -
DASYNAI17: anteisoheptadecanoyl-phosphatidate cytidylyltransferase | CTP + H+ + 1,2-dianteisoheptadecanoyl-sn-glycerol 3-phosphate (14-methyl-hexadecanoyl, anteiso-C17) -> CDP-1,2-dianteisoheptadecanoylglycerol (14-methyl-hexadecanoyl, anteiso-C17) + Diphosphate | cytosol | 2.7.7.41 | EFFG_RS14490 | -
PGSAAI17: anteisoheptadecanoyl-CDPdiacylglycerolsn-glycerol-3-phosphate 3-phosphatidyltransferase | CDP-1,2-dianteisoheptadecanoylglycerol (14-methyl-hexadecanoyl, anteiso-C17) + Glycerol 3-phosphate -> CMP + H+ + Phosphatidylglycerophosphate (14-methyl-hexadecanoyl, anteiso-C17) | cytosol | 2.7.8.5 | EFFG_RS17250 | -
PGPPAI17: anteisoheptadecanoyl-Phosphatidylglycerophosphate phosphohydrolase | H2O + Phosphatidylglycerophosphate (14-methyl-hexadecanoyl, anteiso-C17) -> Phosphatidylglycerol (14-methyl-hexadecanoyl, anteiso-C17) + phosphate | cytosol | 3.1.3.27 | - | -
PSSAAI17: anteisoheptadecanoyl-CDPdiacylglycerol-serine O-phosphatidyltransferase | CDP-1,2-dianteisoheptadecanoylglycerol (14-methyl-hexadecanoyl, anteiso-C17) + L-serine -> CMP + H+ + Phosphatidylserine (14-methyl-hexadecanoyl, anteiso-C17) | cytosol | 2.7.8.8 | - | -
PSDAI17: anteisoheptadecanoyl-phosphatidylserine decarboxylase | H+ + Phosphatidylserine (14-methyl-hexadecanoyl, anteiso-C17) -> CO2 + Phosphatidylethanolamine (14-methyl-hexadecanoyl, anteiso-C17) | cytosol | 4.1.1.65 | - | -
PAAI17P: anteisoheptadecanoyl-phosphatidic acid phosphatase | H2O + 1,2-dianteisoheptadecanoyl-sn-glycerol 3-phosphate (14-methyl-hexadecanoyl, anteiso-C17) -> 1,2-Dianteisoheptadecanoyl-sn-glycerol + phosphate | cytosol | 3.1.3.4 | - | -
AIHDUDPMG: anteisoheptadecanoyl-UDP-glucosyltransferase (monoglucosyl) | 1,2-Dianteisoheptadecanoyl-sn-glycerol + UDPglucose <-> H+ + Monoglucosyl-1,2 dianteisoheptadecanoylglycerol + UDP | cytosol | - | - | -
AIHDUPDG: anteisoheptadecanoyl-UDP-glucosyltransferase (diglucosyl) | Monoglucosyl-1,2 dianteisoheptadecanoylglycerol + UDPglucose <-> Diglucosyl-1,2 dianteisoheptadecanoylglycerol + H+ + UDP | cytosol | - | - | -
IAHDGK: anteisoheptadecanoyl-Diacylglycerol kinase | 1,2-Dianteisoheptadecanoyl-sn-glycerol + ATP -> ADP + H+ + 1,2-dianteisoheptadecanoyl-sn-glycerol 3-phosphate (14-methyl-hexadecanoyl, anteiso-C17) | cytosol | 2.7.1.107 | EFFG_RS14105 | -
G3PATI14: isotetradecanoyl-glycerol-3-phosphate O-acyltransferase | Glycerol 3-phosphate + H+ + fa1coa,Iso-C14:0 CoA Isotetradecanoyl-CoA -> 1-isotetradecanoyl-sn-glycerol 3-phosphate (12-methyl-tridecanoyl, iso-C14) + CoA | cytosol | 2.3.1.15 | unknown gene and EFFG_RS17060 | -
ACOAAGPATI14: isotetradecanoyl-1-acylglycerol-3-phosphate O-acyltransferase | 1-isotetradecanoyl-sn-glycerol 3-phosphate (12-methyl-tridecanoyl, iso-C14) + fa1coa,Iso-C14:0 CoA Isotetradecanoyl-CoA -> CoA + H+ + 1,2-diisotetradecanoyl-sn-glycerol 3-phosphate (12-methyl-tridecanoyl, iso-C14) | cytosol | 2.3.1.51 | EFFG_RS15210 | -
DASYNI14: isotetradecanoyl-phosphatidate cytidylyltransferase | CTP + H+ + 1,2-diisotetradecanoyl-sn-glycerol 3-phosphate (12-methyl-tridecanoyl, iso-C14) -> CDP-1,2-diisotetradecanoylglycerol (12-methyl-tridecanoyl, iso-C14) + Diphosphate | cytosol | 2.7.7.41 | EFFG_RS14490 | -
PGSAI14: isotetradecanoyl-CDPdiacylglycerolsn-glycerol-3-phosphate 3-phosphatidyltransferase | CDP-1,2-diisotetradecanoylglycerol (12-methyl-tridecanoyl, iso-C14) + Glycerol 3-phosphate -> CMP + H+ + Phosphatidylglycerophosphate (12-methyltridecanoyl, iso-C14) | cytosol | 2.7.8.5 | EFFG_RS17250 | -
G3PATI15: isopentadecanoyl-glycerol-3-phosphate O-acyltransferase | Glycerol 3-phosphate + H+ + fa3coa,Iso-C15:0 CoA Isopentadecanoyl-CoA -> 1-isopentadecanoyl-sn-glycerol 3-phosphate (13-methyl-tetradecanoyl, iso-C15) + CoA | cytosol | 2.3.1.15 | unknown gene and EFFG_RS17060 | -
ACOAAGPATI15: isopentadecanoyl-1-acylglycerol-3-phosphate O-acyltransferase | 1-isopentadecanoyl-sn-glycerol 3-phosphate (13-methyl-tetradecanoyl, iso-C15) + fa3coa,Iso-C15:0 CoA Isopentadecanoyl-CoA -> CoA + H+ + 1,2-diisopentadecanoyl-sn-glycerol 3-phosphate (13-methyl-tetradecanoyl, iso-C15) | cytosol | 2.3.1.51 | EFFG_RS15210 | -
DASYNI15: isopentadecanoyl-phosphatidate cytidylyltransferase | CTP + H+ + 1,2-diisopentadecanoyl-sn-glycerol 3-phosphate (13-methyl-tetradecanoyl, iso-C15) -> CDP-1,2-diisopentadecanoylglycerol (13-methyl-tetradecanoyl, iso-C15) + Diphosphate | cytosol | 2.7.7.41 | EFFG_RS14490 | -
PGSAI15: isopentadecanoyl-CDPdiacylglycerolsn-glycerol-3-phosphate 3-phosphatidyltransferase | CDP-1,2-diisopentadecanoylglycerol (13-methyl-tetradecanoyl, iso-C15) + Glycerol 3-phosphate -> CMP + H+ + Phosphatidylglycerophosphate (13-methyltetradecanoyl, iso-C15) | cytosol | 2.7.8.5 | EFFG_RS17250 | -
G3PATI16: isohexadecanoyl-glycerol-3-phosphate O-acyltransferase | Glycerol 3-phosphate + H+ + fa6coa,Iso-C16:0 CoA Isohexadecanoyl-CoA -> 1-isohexadecanoyl-sn-glycerol 3-phosphate (14-methyl-pentadecanoyl, iso-C16) + CoA | cytosol | 2.3.1.15 | EFFG_RS17060 and unknown gene | -
ACOAAGPATI16: isohexadecanoyl-1-acylglycerol-3-phosphate O-acyltransferase | 1-isohexadecanoyl-sn-glycerol 3-phosphate (14-methyl-pentadecanoyl, iso-C16) + fa6coa,Iso-C16:0 CoA Isohexadecanoyl-CoA -> CoA + H+ + 1,2-diisohexadecanoyl-sn-glycerol 3-phosphate (14-methyl-pentadecanoyl, iso-C16) | cytosol | 2.3.1.51 | EFFG_RS15210 | -
DASYNI16: isohexadecanoyl-phosphatidate cytidylyltransferase | CTP + H+ + 1,2-diisohexadecanoyl-sn-glycerol 3-phosphate (14-methyl-pentadecanoyl, iso-C16) -> CDP-1,2-diisohexadecanoylglycerol (14-methyl-pentadecanoyl, iso-C16) + Diphosphate | cytosol | 2.7.7.41 | EFFG_RS14490 | -
PGSAI16: isohexadecanoyl-CDPdiacylglycerolsn-glycerol-3-phosphate 3-phosphatidyltransferase | CDP-1,2-diisohexadecanoylglycerol (14-methyl-pentadecanoyl, iso-C16) + Glycerol 3-phosphate -> CMP + H+ + Phosphatidylglycerophosphate (14-methylpentadecanoyl, iso-C16) | cytosol | 2.7.8.5 | EFFG_RS17250 | -
G3PATI17: isoheptadecanoyl-glycerol-3-phosphate O-acyltransferase | Glycerol 3-phosphate + fa11coa, Iso-C17:0 CoA Isoheptadecanoyl-CoA -> 1-isoheptadecanoyl-sn-glycerol 3-phosphate (15-methyl-hexadecanoyl, iso-C17) + CoA | cytosol | 2.3.1.15 | unknown gene and EFFG_RS17060 | -
ACOAAGPATI17: isoheptadecanoyl-1-acylglycerol-3-phosphate O-acyltransferase | 1-isoheptadecanoyl-sn-glycerol 3-phosphate (15-methyl-hexadecanoyl, iso-C17) + fa11coa, Iso-C17:0 CoA Isoheptadecanoyl-CoA -> CoA + 1,2-diisoheptadecanoyl-sn-glycerol 3-phosphate (15-methyl-hexadecanoyl, iso-C17) | cytosol | 2.3.1.51 | EFFG_RS15210 | -
DASYNI17: isoheptadecanoyl-phosphatidate cytidylyltransferase | CTP + H+ + 1,2-diisoheptadecanoyl-sn-glycerol 3-phosphate (15-methyl-hexadecanoyl, iso-C17) -> CDP-1,2-diisoheptadecanoylglycerol (15-methyl-hexadecanoyl, iso-C17) + Diphosphate | cytosol | 2.7.7.41 | EFFG_RS14490 | -
PGSAI17: isoheptadecanoyl-CDPdiacylglycerolsn-glycerol-3-phosphate 3-phosphatidyltransferase | CDP-1,2-diisoheptadecanoylglycerol (15-methyl-hexadecanoyl, iso-C17) + Glycerol 3-phosphate -> CMP + H+ + Phosphatidylglycerophosphate (15-methyl-hexadecanoyl, iso-C17) | cytosol | 2.7.8.5 | EFFG_RS17250 | -
PGPPI17: isoheptadecanoyl-Phosphatidylglycerophosphate phosphohydrolase | H2O + Phosphatidylglycerophosphate (15-methyl-hexadecanoyl, iso-C17) -> Phosphatidylglycerol (15-methyl-hexadecanoyl, iso-C17) + phosphate | cytosol | 3.1.3.27 | - | -
PSSAI17: isoheptadecanoyl-CDPdiacylglycerol-serine O-phosphatidyltransferase | CDP-1,2-diisoheptadecanoylglycerol (15-methyl-hexadecanoyl, iso-C17) + L-serine -> CMP + H+ + Phosphatidylserine (15-methyl-hexadecanoyl, iso-C17) | cytosol | 2.7.8.8 | - | -
PSDI17: isoheptadecanoyl-phosphatidylserine decarboxylase | H+ + Phosphatidylserine (15-methyl-hexadecanoyl, iso-C17) -> CO2 + Phosphatidylethanolamine (15-methyl-hexadecanoyl, iso-C17) | cytosol | 4.1.1.65 | - | -
PAI17P: isoheptadecanoyl-phosphatidic acid phosphatase | H2O + 1,2-diisoheptadecanoyl-sn-glycerol 3-phosphate (15-methyl-hexadecanoyl, iso-C17) -> 1,2-Diisoheptadecanoyl-sn-glycerol + phosphate | cytosol | 3.1.3.4 | - | -
IHDGK: isoheptadecanoyl-Diacylglycerol kinase | 1,2-Diisoheptadecanoyl-sn-glycerol + ATP -> ADP + H+ + 1,2-diisoheptadecanoyl-sn-glycerol 3-phosphate (15-methyl-hexadecanoyl, iso-C17) | cytosol | 2.7.1.107 | EFFG_RS14105 | -
G3PCT: glycerol-3-phosphate cytidylyltransferase | CTP + Glycerol 3-phosphate + H+ -> CDPglycerol + Diphosphate | cytosol | 2.7.7.39 | EFFG_RS09840 | -
G3PD1: Glycerol-3-Phosphate Dehydrogenase (NAD) | Glycerol 3-phosphate + NAD+ <-> Dihydroxyacetone phosphate + H+ + NADH | cytosol | 1.1.1.94 | EFFG_RS12225 | -
ALKP: Alkaline Phosphatase | Dihydroxyacetone phosphate + H2O -> glycerone + phosphate | cytosol | 3.1.3.1 | EFFG_RS16480 | -
G3PD2: glycerol-3-phosphate dehydrogenase (NADP) | Glycerol 3-phosphate + NADP+ -> Dihydroxyacetone phosphate + H+ + NADPH | cytosol | 1.1.1.94 | EFFG_RS12225 | -
G3PO: glycerol 3 phosphate oxidase | Glycerol 3-phosphate + O2 -> Dihydroxyacetone phosphate + Hydrogen peroxide | cytosol | 1.1.3.21 | EFFG_RS12720 | -
PSSA180: Phosphatidylserine syntase (n-C18:0) | CDP-1,2-dioctadecanoylglycerol + L-serine -> CMP + H+ + phosphatidylserine (dioctadecanoyl, n-C18:0) | cytosol | 2.7.8.8 | - | -
PSD180: Phosphatidylserine decarboxylase (n-C18:0) | H+ + phosphatidylserine (dioctadecanoyl, n-C18:0) -> CO2 + phosphatidylethanolamine (dioctadecanoyl, n-C18:0) | cytosol | 4.1.1.65 | - | -
DAGK120: diacylglycerol kinase (n-C12:0) | 1,2-Diacyl-sn-glycerol (didodecanoyl, n-C12:0) + ATP -> ADP + H+ + 1,2-didodecanoyl-sn-glycerol 3-phosphate | cytosol | 2.7.1.107 | EFFG_RS14105 | -
DAGK140: diacylglycerol kinase (n-C14:0) | 1,2-Diacyl-sn-glycerol (ditetradecanoyl, n-C14:0) + ATP -> ADP + H+ + 1,2-ditetradecanoyl-sn-glycerol 3-phosphate | cytosol | 2.7.1.107 | EFFG_RS14105 | -
DAGK141: diacylglycerol kinase (n-C14:1) | 1,2-Diacyl-sn-glycerol (ditetradec-7-enoyl, n-C14:1) + ATP -> ADP + H+ + 1,2-ditetradec-7-enoyl-sn-glycerol 3-phosphate | cytosol | 2.7.1.107 | EFFG_RS14105 | -
DAGK160: diacylglycerol kinase (n-C16:0) | 1,2-Diacyl-sn-glycerol (dihexadecanoyl, n-C16:0) + ATP -> ADP + H+ + 1,2-dihexadecanoyl-sn-glycerol 3-phosphate | cytosol | 2.7.1.107 | EFFG_RS14105 | -
DAGK161: diacylglycerol kinase (n-C16:1) | 1,2-Diacyl-sn-glycerol (dihexadec-9-enoyl, n-C16:1) + ATP -> ADP + H+ + 1,2-dihexadec-9-enoyl-sn-glycerol 3-phosphate | cytosol | 2.7.1.107 | EFFG_RS14105 | -
DAGK181: diacylglycerol kinase (n-C18:1) | 1,2-Diacyl-sn-glycerol (dioctadec-11-enoyl, n-C18:1) + ATP -> ADP + H+ + 1,2-dioctadec-11-enoyl-sn-glycerol 3-phosphate | cytosol | 2.7.1.107 | EFFG_RS14105 | -
GPDDA1: Glycerophosphodiester Phosphodiesterase (Glycerophosphocholine) | sn-Glycero-3-phosphocholine + H2O -> Choline + Glycerol 3-phosphate + H+ | cytosol | 3.1.4.2, 3.1.4.46 | EFFG_RS13280 or EFFG_RS07590 or EFFG_RS12625 | -
IAPDGK: anteisopentadecanoyl-Diacylglycerol kinase | 1,2-Dianteisopentadecanoyl-sn-glycerol + ATP -> ADP + H+ + 1,2-dianteisopentadecanoyl-sn-glycerol 3-phosphate (12-methyl-tetradecanoyl, anteiso-C15) | cytosol | 2.7.1.107 | EFFG_RS14105 | -
IHXDGK: isohexadecanoyl-Diacylglycerol kinase | 1,2-Diisohexadecanoyl-sn-glycerol + ATP -> ADP + H+ + 1,2-diisohexadecanoyl-sn-glycerol 3-phosphate (14-methyl-pentadecanoyl, iso-C16) | cytosol | 2.7.1.107 | EFFG_RS14105 | -
IPDGK: isopentadecanoyl-Diacylglycerol kinase | 1,2-Diisopentadecanoyl-sn-glycerol + ATP -> ADP + H+ + 1,2-diisopentadecanoyl-sn-glycerol 3-phosphate (13-methyl-tetradecanoyl, iso-C15) | cytosol | 2.7.1.107 | EFFG_RS14105 | -
ITDGK: isotetradecanoyl-Diacylglycerol kinase | 1,2-Diisotetradecanoyl-sn-glycerol + ATP -> ADP + H+ + 1,2-diisotetradecanoyl-sn-glycerol 3-phosphate (12-methyl-tridecanoyl, iso-C14) | cytosol | 2.7.1.107 | EFFG_RS14105 | -
LPLIPAL1E120: Lysophospholipase L1 (2-acylglycerophosphoethanolamine, n-C12:0) | 1-Acyl-sn-glycero-3-phosphoethanolamine (n-C12:0) + H2O -> laurate + sn-Glycero-3-phosphoethanolamine + H+ | cytosol | 3.1.1.5 | EFFG_RS18430 | -
GPDDA2: Glycerophosphodiester phosphodiesterase (Glycerophosphoethanolamine) | sn-Glycero-3-phosphoethanolamine + H2O -> Ethanolamine + Glycerol 3-phosphate + H+ | cytosol | 3.1.4.46 | EFFG_RS12625 or EFFG_RS07590 or EFFG_RS13280 | -
LPLIPAL1E140: Lysophospholipase L1 (2-acylglycerophosphoethanolamine, n-C14:0) | 1-Acyl-sn-glycero-3-phosphoethanolamine (n-C14:0) + H2O -> sn-Glycero-3-phosphoethanolamine + H+ + tetradecanoate (n-C14:0) | cytosol | 3.1.1.5 | EFFG_RS18430 | -
LPLIPAL1E141: Lysophospholipase L1 (2-acylglycerophosphoethanolamine, n-C14:1) | 1-Acyl-sn-glycero-3-phosphoethanolamine (n-C14:1) + H2O -> sn-Glycero-3-phosphoethanolamine + H+ + tetradecenoate (n-C14:1) | cytosol | 3.1.1.5 | EFFG_RS18430 | -
LPLIPAL1E160: Lysophospholipase L1 (2-acylglycerophosphoethanolamine, n-C16:0) | 1-Acyl-sn-glycero-3-phosphoethanolamine (n-C16:0) + H2O -> sn-Glycero-3-phosphoethanolamine + H+ + Hexadecanoate (n-C16:0) | cytosol | 3.1.1.5 | EFFG_RS18430 | -
LPLIPAL1E161: Lysophospholipase L1 (2-acylglycerophosphoethanolamine, n-C16:1) | 1-Acyl-sn-glycero-3-phosphoethanolamine (n-C16:1) + H2O -> sn-Glycero-3-phosphoethanolamine + H+ + Hexadecenoate (n-C16:1) | cytosol | 3.1.1.5 | EFFG_RS18430 | -
LPLIPAL1E180: Lysophospholipase L1 (2-acylglycerophosphoethanolamine, n-C18:0) | 1-Acyl-sn-glycero-3-phosphoethanolamine (n-C18:0) + H2O -> sn-Glycero-3-phosphoethanolamine + H+ + octadecanoate (n-C18:0) | cytosol | 3.1.1.5 | EFFG_RS18430 | -
LPLIPAL1E181: Lysophospholipase L1 (2-acylglycerophosphoethanolamine, n-C18:1) | 1-Acyl-sn-glycero-3-phosphoethanolamine (n-C18:1) + H2O -> sn-Glycero-3-phosphoethanolamine + H+ + octadecenoate (n-C18:1) | cytosol | 3.1.1.5 | EFFG_RS18430 | -
LPLIPAL1G120: Lysophospholipase L1 (2-acylglycerophosphoglycerol, n-C12:0) | 1-Acyl-sn-glycero-3-phosphoglycerol (n-C12:0) + H2O -> laurate + Glycerophosphoglycerol + H+ | cytosol | 3.1.1.5 | EFFG_RS18430 | -
GPDDA4: Glycerophosphodiester phosphodiesterase (Glycerophosphoglycerol) | Glycerophosphoglycerol + H2O -> Glycerol 3-phosphate + Glycerol + H+ | cytosol | 3.1.4.46 | EFFG_RS13280 or EFFG_RS12625 or EFFG_RS07590 | -
LPLIPAL1G140: Lysophospholipase L1 (2-acylglycerophosphoglycerol, n-C14:0) | 1-Acyl-sn-glycero-3-phosphoglycerol (n-C14:0) + H2O -> Glycerophosphoglycerol + H+ + tetradecanoate (n-C14:0) | cytosol | 3.1.1.5 | EFFG_RS18430 | -
LPLIPAL1G141: Lysophospholipase L1 (2-acylglycerophosphoglycerol, n-C14:1) | 1-Acyl-sn-glycero-3-phosphoglycerol (n-C14:1) + H2O -> Glycerophosphoglycerol + H+ + tetradecenoate (n-C14:1) | cytosol | 3.1.1.5 | EFFG_RS18430 | -
LPLIPAL1G160: Lysophospholipase L1 (2-acylglycerophosphoglycerol, n-C16:0) | 1-Acyl-sn-glycero-3-phosphoglycerol (n-C16:0) + H2O -> Glycerophosphoglycerol + H+ + Hexadecanoate (n-C16:0) | cytosol | 3.1.1.5 | EFFG_RS18430 | -
LPLIPAL1G161: Lysophospholipase L1 (2-acylglycerophosphoglycerol, n-C16:1) | 1-Acyl-sn-glycero-3-phosphoglycerol (n-C16:1) + H2O -> Glycerophosphoglycerol + H+ + Hexadecenoate (n-C16:1) | cytosol | 3.1.1.5 | EFFG_RS18430 | -
LPLIPAL1G180: Lysophospholipase L1 (2-acylglycerophosphoglycerol, n-C18:0) | 1-Acyl-sn-glycero-3-phosphoglycerol (n-C18:0) + H2O -> Glycerophosphoglycerol + H+ + octadecanoate (n-C18:0) | cytosol | 3.1.1.5 | EFFG_RS18430 | -
LPLIPAL1G181: Lysophospholipase L1 (2-acylglycerophosphoglycerol, n-C18:1) | 1-Acyl-sn-glycero-3-phosphoglycerol (n-C18:1) + H2O -> Glycerophosphoglycerol + H+ + octadecenoate (n-C18:1) | cytosol | 3.1.1.5 | EFFG_RS18430 | -
LPLIPAL2A120: Lysophospholipase L2 (2-acylglycerophosphotidate, n-C12:0) | 2-dodecanoyl-sn-glycerol 3-phosphate + H2O -> laurate + Glycerol 3-phosphate + 2 H+ | cytosol | 3.1.1.5 | EFFG_RS18430 | -
LPLIPAL2A140: Lysophospholipase L2 (2-acylglycerophosphotidate, n-C14:0) | 2-tetradecanoyl-sn-glycerol 3-phosphate + H2O -> Glycerol 3-phosphate + 2 H+ + tetradecanoate (n-C14:0) | cytosol | 3.1.1.5 | EFFG_RS18430 | -
LPLIPAL2A141: Lysophospholipase L2 (2-acylglycerophosphotidate, n-C14:1) | 2-tetradec-7-enoyl-sn-glycerol 3-phosphate + H2O -> Glycerol 3-phosphate + 2 H+ + tetradecenoate (n-C14:1) | cytosol | 3.1.1.5 | EFFG_RS18430 | -
LPLIPAL2A160: Lysophospholipase L2 (2-acylglycerophosphotidate, n-C16:0) | 2-hexadecanoyl-sn-glycerol 3-phosphate + H2O -> Glycerol 3-phosphate + 2 H+ + Hexadecanoate (n-C16:0) | cytosol | 3.1.1.5 | EFFG_RS18430 | -
LPLIPAL2A161: Lysophospholipase L2 (2-acylglycerophosphotidate, n-C16:1) | 2-hexadec-9-enoyl-sn-glycerol 3-phosphate + H2O -> Glycerol 3-phosphate + 2 H+ + Hexadecenoate (n-C16:1) | cytosol | 3.1.1.5 | EFFG_RS18430 | -
LPLIPAL2A180: Lysophospholipase L2 (2-acylglycerophosphotidate, n-C18:0) | 2-octadecanoyl-sn-glycerol 3-phosphate + H2O -> Glycerol 3-phosphate + 2 H+ + octadecanoate (n-C18:0) | cytosol | 3.1.1.5 | EFFG_RS18430 | -
LPLIPAL2A181: Lysophospholipase L2 (2-acylglycerophosphotidate, n-C18:1) | 2-octadec-11-enoyl-sn-glycerol 3-phosphate + H2O -> Glycerol 3-phosphate + 2 H+ + octadecenoate (n-C18:1) | cytosol | 3.1.1.5 | EFFG_RS18430 | -
LPLIPAL2E120: Lysophospholipase L2 (2-acylglycerophosphoethanolamine, n-C12:0) | 2-Acyl-sn-glycero-3-phosphoethanolamine (n-C12:0) + H2O -> laurate + sn-Glycero-3-phosphoethanolamine + H+ | cytosol | 3.1.1.5 | EFFG_RS18430 | -
LPLIPAL2E140: Lysophospholipase L2 (2-acylglycerophosphoethanolamine, n-C14:0) | 2-Acyl-sn-glycero-3-phosphoethanolamine (n-C14:0) + H2O -> sn-Glycero-3-phosphoethanolamine + H+ + tetradecanoate (n-C14:0) | cytosol | 3.1.1.5 | EFFG_RS18430 | -
LPLIPAL2E141: Lysophospholipase L2 (2-acylglycerophosphoethanolamine, n-C14:1) | 2-Acyl-sn-glycero-3-phosphoethanolamine (n-C14:1) + H2O -> sn-Glycero-3-phosphoethanolamine + H+ + tetradecenoate (n-C14:1) | cytosol | 3.1.1.5 | EFFG_RS18430 | -
LPLIPAL2E160: Lysophospholipase L2 (2-acylglycerophosphoethanolamine, n-C16:0) | 2-Acyl-sn-glycero-3-phosphoethanolamine (n-C16:0) + H2O -> sn-Glycero-3-phosphoethanolamine + H+ + Hexadecanoate (n-C16:0) | cytosol | 3.1.1.5 | EFFG_RS18430 | -
LPLIPAL2E161: Lysophospholipase L2 (2-acylglycerophosphoethanolamine, n-C16:1) | 2-Acyl-sn-glycero-3-phosphoethanolamine (n-C16:1) + H2O -> sn-Glycero-3-phosphoethanolamine + H+ + Hexadecenoate (n-C16:1) | cytosol | 3.1.1.5 | EFFG_RS18430 | -
LPLIPAL2E180: Lysophospholipase L2 (2-acylglycerophosphoethanolamine, n-C18:0) | 2-Acyl-sn-glycero-3-phosphoethanolamine (n-C18:0) + H2O -> sn-Glycero-3-phosphoethanolamine + H+ + octadecanoate (n-C18:0) | cytosol | 3.1.1.5 | EFFG_RS18430 | -
LPLIPAL2E181: Lysophospholipase L2 (2-acylglycerophosphoethanolamine, n-C18:1) | 2-Acyl-sn-glycero-3-phosphoethanolamine (n-C18:1) + H2O -> sn-Glycero-3-phosphoethanolamine + H+ + octadecenoate (n-C18:1) | cytosol | 3.1.1.5 | EFFG_RS18430 | -
LPLIPAL2G120: Lysophospholipase L2 (2-acylglycerophosphoglycerol, n-C12:0) | 2-Acyl-sn-glycero-3-phosphoglycerol (n-C12:0) + H2O -> laurate + Glycerophosphoglycerol + H+ | cytosol | 3.1.1.5 | EFFG_RS18430 | -
LPLIPAL2G140: Lysophospholipase L2 (2-acylglycerophosphoglycerol, n-C14:0) | 2-Acyl-sn-glycero-3-phosphoglycerol (n-C14:0) + H2O -> Glycerophosphoglycerol + H+ + tetradecanoate (n-C14:0) | cytosol | 3.1.1.5 | EFFG_RS18430 | -
LPLIPAL2G141: Lysophospholipase L2 (2-acylglycerophosphoglycerol, n-C14:1) | 2-Acyl-sn-glycero-3-phosphoglycerol (n-C14:1) + H2O -> Glycerophosphoglycerol + H+ + tetradecenoate (n-C14:1) | cytosol | 3.1.1.5 | EFFG_RS18430 | -
LPLIPAL2G160: Lysophospholipase L2 (2-acylglycerophosphoglycerol, n-C16:0) | 2-Acyl-sn-glycero-3-phosphoglycerol (n-C16:0) + H2O -> Glycerophosphoglycerol + H+ + Hexadecanoate (n-C16:0) | cytosol | 3.1.1.5 | EFFG_RS18430 | -
LPLIPAL2G161: Lysophospholipase L2 (2-acylglycerophosphoglycerol, n-C16:1) | 2-Acyl-sn-glycero-3-phosphoglycerol (n-C16:1) + H2O -> Glycerophosphoglycerol + H+ + Hexadecenoate (n-C16:1) | cytosol | 3.1.1.5 | EFFG_RS18430 | -
LPLIPAL2G180: Lysophospholipase L2 (2-acylglycerophosphoglycerol, n-C18:0) | 2-Acyl-sn-glycero-3-phosphoglycerol (n-C18:0) + H2O -> Glycerophosphoglycerol + H+ + octadecanoate (n-C18:0) | cytosol | 3.1.1.5 | EFFG_RS18430 | -
LPLIPAL2G181: Lysophospholipase L2 (2-acylglycerophosphoglycerol, n-C18:1) | 2-Acyl-sn-glycero-3-phosphoglycerol (n-C18:1) + H2O -> Glycerophosphoglycerol + H+ + octadecenoate (n-C18:1) | cytosol | 3.1.1.5 | EFFG_RS18430 | -

Genes: EFFG_RS16150, EFFG_RS15210, EFFG_RS16480, EFFG_RS06880, EFFG_RS11570, EFFG_RS14105, EFFG_RS14490, EFFG_RS17060, EFFG_RS09840, EFFG_RS12225, EFFG_RS12720, EFFG_RS17220, EFFG_RS10720, EFFG_RS08135, EFFG_RS12725, EFFG_RS13280, EFFG_RS07590, EFFG_RS12625, EFFG_RS18430, EFFG_RS17250